1262943.0 (lanl/friendlyNets): superpathway of chorismate metabolism
Organism: Roseburia sp. CAG:197
4 reactions and 2 genes.
The model file names no subsystems; reactions are grouped by the subsystem or pathway that their identifiers have in BiGG, VMH, KEGG or MetaCyc, so a group may be only a fragment of its pathway.

1. GTP 7,8-8,9-dihydrolase (rxn00299_c0), EC 3.5.4.16
   H2O + GTP => Formate + H+ + 7,8-Dihydroneopterin 3'-triphosphate  (cytosol)
   Genes: CDA24929.1 or CDA23926.1

2. 1,4-dihydroxy-2-naphthoate octaprenyltransferase (rxn08333_c0), EC 2.5.1.74
   1-4-Dihydroxy-2-naphthoate + Farnesylfarnesylgeraniol => 2-Demethylmenaquinol 8 + CO2 + PPi  (cytosol)

3. S-adenosylmethione:2-demthylmenaquinole methyltransferase (menaquinone 8) (rxn08130_c0), EC 2.1.1.163
   S-Adenosyl-L-methionine + 2-Demethylmenaquinol 8 => S-Adenosyl-homocysteine + H+ + Menaquinol 8  (cytosol)

4. 5-demethylubiquinone-8 methyltransferase (rxn40674_c0), EC 2.1.1.64
   S-Adenosyl-L-methionine + 2-Octaprenyl-3-methyl-5-hydroxy-6-methoxy-1,4-benzoquinone => S-Adenosyl-homocysteine + H+ + Ubiquinol-8  (cytosol)

Genes: CDA24929.1, CDA23926.1